Shigella dysenteriae M131649 SEED model (ModelSEED/ProjectNotebooks): Pyridoxin (Vitamin B6) Biosynthesis
Organism: Shigella dysenteriae M131649
10 reactions and 11 genes.

1. ATP:pyridoxal 5'-phosphotransferase, EC 2.7.1.35
   ATP + Pyridoxal ⇌ ADP + Pyridoxal phosphate  (cytosol)
   Genes: peg.3613 or peg.4197

2. D-erythrose 4-phosphate:NAD+ oxidoreductase, EC 1.2.1.72
   H2O + NAD + D-Erythrose4-phosphate ⇌ NADH + 2 H+ + 4-Phosphoerythronate  (cytosol)
   Genes: peg.2271 or peg.3399 or peg.5478 or peg.6049

3. 4-phospho-D-erythronate:NAD+ 2-oxidoreductase, EC 1.1.1.290
   NAD + 4-Phosphoerythronate ⇌ NADH + H+ + 2-Oxo-3-hydroxy-4-phosphobutanoate  (cytosol)
   Genes: peg.470

4. O-Phospho-4-hydroxy-L-threonine:2-oxoglutarate aminotransferase, EC 2.6.1.52
   2-Oxoglutarate + 4-(Phosphonooxy)-threonine ⇌ L-Glutamate + 2-Oxo-3-hydroxy-4-phosphobutanoate  (cytosol)
   Genes: peg.2169

5. ATP:pyridoxal 5'-phosphotransferase, EC 2.7.1.35
   ATP + PM ⇌ ADP + Pyridoxamine phosphate  (cytosol)
   Genes: peg.3613 or peg.4197

6. Pyridoxamine-5'-phosphate:oxygen oxidoreductase (deaminating), EC 1.4.3.5
   H2O + O2 + Pyridoxamine phosphate → NH3 + Pyridoxal phosphate + H2O2  (cytosol)
   Genes: peg.3883

7. ATP:pyridoxal 5'-phosphotransferase, EC 2.7.1.35
   ATP + Pyridoxol ⇌ ADP + Pyridoxine phosphate  (cytosol)
   Genes: peg.3613 or peg.4197

8. Pyridoxine 5-phosphate:oxygen oxidoreductase (deaminating), EC 1.4.3.5
   O2 + Pyridoxine phosphate → Pyridoxal phosphate + H2O2  (cytosol)
   Genes: peg.3883

9. pyridoxine 5'-phosphate synthase, EC 2.6.99.2
   1-deoxy-D-xylulose5-phosphate + 3-Amino-2-oxopropyl phosphate → 2 H2O + Phosphate + 2 H+ + Pyridoxine phosphate  (cytosol)
   Genes: peg.2634

10. NAD-dependent threonine 4-phosphate dehydrogenase, EC 1.1.1.262
   NAD + 4-(Phosphonooxy)-threonine ⇌ NADH + H+ + 2-Amino-3-oxo-4-phosphonooxybutyrate  (cytosol)
   Genes: peg.1760